Lactobacillus plantarum strain Nizo2889 (Tjmoutinho/Lactobacillus): Methane metabolism
Organism: Lactiplantibacillus plantarum
3 reactions and 5 genes.
The model file names no subsystems; reactions are grouped by the subsystem or pathway that their identifiers have in BiGG, VMH, KEGG or MetaCyc, so a group may be only a fragment of its pathway.

1. ATP:D-fructose-6-phosphate 1-phosphotransferase (rxn00545_c), EC 2.7.1.11
   ATP + D-fructose-6-phosphate ⇌ ADP + H+ + D-fructose-1,6-bisphosphate  (cytosol)
   Genes: 1590_._221_._peg_._2323 or (1590_._221_._peg_._1614 or 1590_._221_._peg_._1969)

2. D-Fructose-1,6-bisphosphate 1-phosphohydrolase (rxn00549_c), EC 3.1.3.11
   H2O + D-fructose-1,6-bisphosphate → Phosphate + D-fructose-6-phosphate  (cytosol)
   Genes: 1590_._221_._peg_._2657

3. D-fructose-1,6-bisphosphate D-glyceraldehyde-3-phosphate-lyase (glycerone-phosphate-forming) (rxn00786_c), EC 4.1.2.13
   D-fructose-1,6-bisphosphate ⇌ Glycerone-phosphate + Glyceraldehyde3-phosphate  (cytosol)
   Genes: 1590_._221_._peg_._358